Generated from BioCyc Pathway/Genome Database (bernardnguyen/RetSynth): matairesinol biosynthesis
Organism: an organism or community that the file does not name
6 reactions and 4 genes.

reaction | equation | compartment | EC | gene rule | PMID
(+)-pinoresinol reductase | H+ + (+)-pinoresinol + NADPH → (+)-lariciresinol + NADP+ | CCO-CYTOSOL | 1.23.1.1 | G-9897 | -
(+)-lariciresinol lyase | (+)-lariciresinol + NADPH + H+ → (-)-secoisolariciresinol + NADP+ | CCO-CYTOSOL | 1.23.1.2 | G-9897 | -
RXN-8680 | (-)-secoisolariciresinol + NAD+ → H+ + (3R,4R)-3,4-bis(4-hydroxy-3-methoxybenzyl)tetrahydro-2-furanol + NADH | CCO-CYTOSOL | 1.1.1.- | (G-9900) or (G-9899) | -
RXN-8681 | (3R,4R)-3,4-bis(4-hydroxy-3-methoxybenzyl)tetrahydro-2-furanol + NAD+ → H+ + (-)-matairesinol + NADH | CCO-CYTOSOL | - | (G-9900) or (G-9899) | -
RXN-17353 | 2 coniferyl alcohol radical → (-)-pinoresinol | CCO-CYTOSOL | - | - | -
(-)-lariciresinol:NADP+ oxidoreductase | (-)-pinoresinol + NADPH + H+ → (-)-lariciresinol + NADP+ | CCO-CYTOSOL | 1.23.1.3 | G-9898 | -

Genes: G-9897, G-9898, G-9900, G-9899